A KEGG organism pathway
Organism: Sphingomonas sp. MS122 (Prokaryotes > Bacteria > Alphaproteobacteria > Sphingomonas)
The steps and any description are KEGG's general ones. This genome's genes are matched to them by orthology.
Only part of this genome's gene assignments is listed here.

Reaction sequence 1:
1) GDP-mannose => GDP-4-dehydro-6-deoxy-D-mannose. GDP-mannose <=> GDP-4-dehydro-6-deoxy-D-mannose + H2O (R00888, EC 4.2.1.47). Catalysed by GDPmannose 4,6-dehydratase: gmd (ACO227_09685).
2) GDP-4-dehydro-6-deoxy-D-mannose => GDP-L-fucose. GDP-L-fucose + NADP+ <=> GDP-4-dehydro-6-deoxy-D-mannose + NADPH + H+ (R05692, EC 1.1.1.271). Catalysed by GDP-L-fucose synthase: fcl (ACO227_09680).

Further reactions:
D-Mannose 6-phosphate <=> D-Mannose 1-phosphate (R01818, EC 5.4.2.8). Catalysed by phosphomannomutase: pgmG (ACO227_07615).
D-Fructose 1,6-bisphosphate => D-Fructose 6-phosphate. D-Fructose 1,6-bisphosphate + H2O <=> D-Fructose 6-phosphate + Orthophosphate (R00762, EC 3.1.3.11). Catalysed by fructose-1,6-bisphosphatase II / sedoheptulose-1,7-bisphosphatase: glpX (ACO227_08660).
D-Glyceraldehyde 3-phosphate <=> Glycerone phosphate (R01015, EC 5.3.1.1). Catalysed by triosephosphate isomerase (TIM): tpiA (ACO227_15845).
L-Rhamnonate => 2-Dehydro-3-deoxy-L-rhamnonate. L-Rhamnonate <=> 2-Dehydro-3-deoxy-L-rhamnonate + H2O (R03774, EC 4.2.1.90). Catalysed by L-rhamnonate dehydratase: rhmD (ACO227_08295), rhmD (ACO227_09045).
D-Allose 6-phosphate <=> D-Allulose 6-phosphate (R09030, EC 5.3.1.6). Catalysed by ribose 5-phosphate isomerase B: rpiB (ACO227_05325).

Name of this pathway: Fructose and mannose metabolism - Sphingomonas sp. MS122
KEGG pathway spms00051
Class: Metabolism > Carbohydrate metabolism

Modules complete in this genome:
GDP-L-Fuc biosynthesis, GDP-Man => GDP-L-Fuc (M01016)
GDP-Man biosynthesis, Fru-6P => GDP-Man (M01000)
